Path2Models BMID000000141887: Reactions with no subsystem (part 2 of 8)
Organism: Frankia alni (strain ACN14a)
960 reactions and 994 genes.

127. MNXR63417_i, EC 3.1.2.14
   H2O + acyl-[acyl-carrier protein] <-> fatty acid anion + holo-[acyl-carrier protein]  (intracellular)
   Genes: MetaCyc_GJ82_2519_MONOMER or MetaCyc_GJ82_3805_MONOMER

128. Acyl phosphate phosphohydrolase, EC 3.6.1.7
   H(+) + fatty acid anion + phosphate <-> acyl monophosphate + H2O  (intracellular)
   Genes: MetaCyc_GJ82_5703_MONOMER

129. MNXR61866_i, EC 2.5.1.26
   fatty acid anion + 1-alkyl-glycerone 3-phosphate <-> 1-acylglycerone 3-phosphate + fatty alcohol  (intracellular)
   Genes: MetaCyc_GJ82_1548_MONOMER

130. long-chain acyl-CoA:NADPH reductase, EC 1.2.1.84
   2 H(+) + acyl-CoA + 2 NADPH <-> CoA + 2 NADP(+) + fatty alcohol  (intracellular)
   Genes: MetaCyc_GJ82_3708_MONOMER

131. MNXR24132_i, EC 1.3.1.10
   H(+) + a trans-Δ3-cis-Δ5-dodecenoyl-[acp] + NADPH <-> a cis-Δ5-dodecenoyl-[acp] + NADP(+)  (intracellular)
   Genes: MetaCyc_GJ82_4012_MONOMER or MetaCyc_GJ82_4455_MONOMER

132. MNXR37315_i, EC 2.3.1.41
   a 3-oxo-cis-Δ7-tetradecenoyl-[acp] + CO(2) + holo-[acyl-carrier protein] <-> a cis-Δ5-dodecenoyl-[acp] + a malonyl-[acp]  (intracellular)
   Genes: MetaCyc_GJ82_2547_MONOMER or MetaCyc_GJ82_3148_MONOMER or MetaCyc_GJ82_3149_MONOMER or MetaCyc_GJ82_977_MONOMER or MetaCyc_GJ82_1264_MONOMER or MetaCyc_GJ82_2946_MONOMER or MetaCyc_GJ82_3600_MONOMER or MetaCyc_GJ82_4018_MONOMER or MetaCyc_GJ82_4323_MONOMER or MetaCyc_GJ82_4581_MONOMER or MetaCyc_GJ82_5575_MONOMER or MetaCyc_GJ82_5577_MONOMER

133. MNXR37884_i, EC 2.3.1.41
   CO(2) + a 3-oxo-myristoyl-[acp] + holo-[acyl-carrier protein] <-> a dodecanoyl-[acp] + a malonyl-[acp]  (intracellular)
   Genes: MetaCyc_GJ82_3141_MONOMER or MetaCyc_GJ82_3150_MONOMER or MetaCyc_GJ82_3324_MONOMER

134. MNXR47463_i, EC 2.3.1.41
   CO(2) + an acetoacetyl-[acp] + holo-[acyl-carrier protein] <-> acetyl-[acyl-carrier protein] + a malonyl-[acp]  (intracellular)
   Genes: MetaCyc_GJ82_2547_MONOMER or MetaCyc_GJ82_3141_MONOMER or MetaCyc_GJ82_3148_MONOMER or MetaCyc_GJ82_3149_MONOMER or MetaCyc_GJ82_3150_MONOMER or MetaCyc_GJ82_3324_MONOMER or MetaCyc_GJ82_4848_MONOMER or MetaCyc_GJ82_5437_MONOMER or MetaCyc_GJ82_6432_MONOMER

135. MNXR62017_i, EC 2.3.1.39
   H(+) + holo-[acyl-carrier protein] + malonyl-CoA <-> CoA + a malonyl-[acp]  (intracellular)
   Genes: MetaCyc_GJ82_3141_MONOMER or MetaCyc_GJ82_3150_MONOMER or MetaCyc_GJ82_3324_MONOMER or MetaCyc_GJ82_4848_MONOMER or MetaCyc_GJ82_5437_MONOMER or MetaCyc_GJ82_5574_MONOMER or MetaCyc_GJ82_6432_MONOMER

136. RXN3O-1803
   a palmitoyl-[acp] + a malonyl-[acp] <-> a 3-oxo-stearoyl-[acp] + CO(2) + holo-[acyl-carrier protein]  (intracellular)
   Genes: MetaCyc_GJ82_2547_MONOMER or MetaCyc_GJ82_3148_MONOMER or MetaCyc_GJ82_3149_MONOMER

137. MNXR23932_i, EC 1.1.1.100
   H(+) + a 3-oxo-stearoyl-[acp] + NADPH <-> a (R)-3-hydroxystearoyl-[acp] + NADP(+)  (intracellular)
   Genes: MetaCyc_GJ82_3510_MONOMER

138. MNXR23933_i, EC 4.2.1.59
   a trans-octadec-2-enoyl-[acp] + H2O <-> a (R)-3-hydroxystearoyl-[acp]  (intracellular)

139. tetrachlorophenol,NADPH:oxygen oxidoreductase (hydroxylating), EC 1.14.13.50
   H2O + NADP(+) + Tetrachlorohydroquinone <-> H(+) + 2,3,5,6-tetrachlorophenol + dioxygen + NADPH  (intracellular)
   Genes: MetaCyc_GJ82_2291_MONOMER

140. MNXR20674_i, EC 1.1.3.10
   beta-D-glucose + dioxygen <-> hydrogen peroxide + 2-dehydro-D-glucopyranose  (intracellular)
   Genes: MetaCyc_GJ82_4573_MONOMER

141. MNXR24262_i, EC 1.1.3.-
   (R)-2-hydroxyglutarate + dioxygen <-> 2-oxoglutarate + hydrogen peroxide  (intracellular)
   Genes: MetaCyc_GJ82_3074_MONOMER or MetaCyc_GJ82_4461_MONOMER

142. L-Lysine:2-oxoglutarate 6-aminotransferase, EC 2.6.1.36
   2-oxoglutarate + L-lysinium(1+) <-> allysine zwitterion + L-glutamate  (intracellular)
   Genes: FRAAL4414 or MetaCyc_GJ82_4350_MONOMER

143. MNXR63614_i, EC 6.3.5.11
   2 H2O + 2 ATP + 2 L-glutamine zwitterion + cobyrinate <-> 3 H(+) + 2 ADP + 2 L-glutamate + 2 phosphate + cob(II)yrinic acid a,c diamide(4-)  (intracellular)
   Genes: MetaCyc_GJ82_3678_MONOMER

144. MNXR62101_i, EC 1.16.8.1
   3 H(+) + flavin mononucleotide + 2 cob(I)yrinate a,c-diamide <-> FMNH2 + 2 cob(II)yrinic acid a,c diamide(4-)  (intracellular)

145. MNXR23444_i, EC 1.14.99.40
   H(+) + NADH(2-) + FMNH2 + dioxygen <-> 5,6-dimethylbenzimidazole + D-erythrose 4-phosphate(2-) + unknown + NAD(+)  (intracellular)

146. MNXR23954_i, EC 1.3.1.9
   H(+) + NADH(2-) + a trans hexadecenoyl-[acp] <-> a palmitoyl-[acp] + NAD(+)  (intracellular)

147. MNXR37887_i, EC 3.1.2.14
   H2O + a palmitoyl-[acp] <-> H(+) + palmitate + holo-[acyl-carrier protein]  (intracellular)
   Genes: MetaCyc_GJ82_2519_MONOMER or MetaCyc_GJ82_3805_MONOMER

148. MNXR37325_i, EC 3.1.2.14
   H2O + a myristoyl-[acp] <-> myristate + holo-[acyl-carrier protein]  (intracellular)
   Genes: MetaCyc_GJ82_2519_MONOMER or MetaCyc_GJ82_3805_MONOMER

149. MNXR36854_i, EC 3.1.2.14
   H2O + an oleoyl-[acp] <-> oleate + holo-[acyl-carrier protein]  (intracellular)
   Genes: MetaCyc_GJ82_2519_MONOMER or MetaCyc_GJ82_3805_MONOMER

150. MNXR37890_i, EC 3.1.2.14
   H(+) + cis-vaccenate + holo-[acyl-carrier protein] <-> a cis-vaccenoyl-[acp] + H2O  (intracellular)
   Genes: MetaCyc_GJ82_2519_MONOMER or MetaCyc_GJ82_3805_MONOMER

151. MNXR23894_i
   H(+) + a cis-vaccen-2-enoyl-[acp] + NADPH <-> a cis-vaccenoyl-[acp] + NADP(+)  (intracellular)

152. RXN-14050
   1-pyrroline-3-hydroxy-5-carboxylate + NADP(+) + 2 H2O <-> NADPH + H(+) + 4-hydroxy-L-glutamate: C5H8NO5  (intracellular)
   Genes: MetaCyc_GJ82_4282_MONOMER

153. MNXR61626_i, EC 1.1.1.157
   H(+) + NADPH + acetoacetyl-CoA <-> (S)-3-hydroxybutanoyl-CoA(4-) + NADP(+)  (intracellular)
   Genes: MetaCyc_GJ82_3040_MONOMER or MetaCyc_GJ82_1949_MONOMER

154. MNXR62429_i, EC 1.1.1.35
   H(+) + NADH(2-) + acetoacetyl-CoA <-> (S)-3-hydroxybutanoyl-CoA(4-) + NAD(+)  (intracellular)
   Genes: MetaCyc_GJ82_3917_MONOMER or MetaCyc_GJ82_5818_MONOMER

155. MNXR23953_i, EC 1.3.1.9
   H(+) + NADH(2-) + a trans tetradec-2-enoyl-[acp] <-> a myristoyl-[acp] + NAD(+)  (intracellular)

156. MNXR63797_i, EC 2.3.1.41
   H(+) + a myristoyl-[acp] + malonyl-CoA <-> CoA + CO(2) + a 3-oxo-palmitoyl-[acp]  (intracellular)
   Genes: MetaCyc_GJ82_2547_MONOMER or MetaCyc_GJ82_3141_MONOMER or MetaCyc_GJ82_3148_MONOMER or MetaCyc_GJ82_3149_MONOMER or MetaCyc_GJ82_3150_MONOMER or MetaCyc_GJ82_3324_MONOMER or MetaCyc_GJ82_977_MONOMER or MetaCyc_GJ82_1264_MONOMER or MetaCyc_GJ82_2946_MONOMER or MetaCyc_GJ82_3600_MONOMER or MetaCyc_GJ82_4018_MONOMER or MetaCyc_GJ82_4323_MONOMER or MetaCyc_GJ82_4581_MONOMER or MetaCyc_GJ82_4848_MONOMER or MetaCyc_GJ82_5437_MONOMER or MetaCyc_GJ82_5575_MONOMER or MetaCyc_GJ82_5577_MONOMER or MetaCyc_GJ82_6432_MONOMER

157. MNXR23882_i, EC 1.1.1.100
   H(+) + NADPH + a 3-oxo-palmitoyl-[acp] <-> an (R)-3-hydroxypalmitoyl-[acp] + NADP(+)  (intracellular)
   Genes: MetaCyc_GJ82_3141_MONOMER or MetaCyc_GJ82_3150_MONOMER or MetaCyc_GJ82_3324_MONOMER or MetaCyc_GJ82_3510_MONOMER

158. MNXR20008_i, EC 4.2.1.59
   H2O + a trans hexadecenoyl-[acp] <-> an (R)-3-hydroxypalmitoyl-[acp]  (intracellular)
   Genes: MetaCyc_GJ82_3141_MONOMER or MetaCyc_GJ82_3150_MONOMER or MetaCyc_GJ82_3324_MONOMER

159. NADPH2:quinone oxidoreductase, EC 1.6.5.5
   a quinone + NADPH <-> NADP(+) + semiquinone  (intracellular)
   Genes: MetaCyc_GJ82_3396_MONOMER or MetaCyc_GJ82_177_MONOMER or MetaCyc_GJ82_1922_MONOMER or MetaCyc_GJ82_4777_MONOMER or MetaCyc_GJ82_5814_MONOMER or MetaCyc_GJ82_6493_MONOMER

160. MNXR61944_i, EC 2.3.1.86
   H(+) + NADH(2-) + acetyl-CoA(4-) + NADPH + malonyl-CoA <-> CoA + CO(2) + acyl-CoA + NADP(+) + NAD(+)  (intracellular)
   Genes: MetaCyc_GJ82_3141_MONOMER or MetaCyc_GJ82_3150_MONOMER or MetaCyc_GJ82_3324_MONOMER or MetaCyc_GJ82_4848_MONOMER or MetaCyc_GJ82_5437_MONOMER or MetaCyc_GJ82_6432_MONOMER

161. MNXR22988_i, EC 6.2.1.3
   diphosphate(3-) + AMP + acyl-CoA <-> CoA + ATP + oleate  (intracellular)
   Genes: MetaCyc_GJ82_721_MONOMER or MetaCyc_GJ82_1612_MONOMER or MetaCyc_GJ82_1634_MONOMER or MetaCyc_GJ82_2793_MONOMER or MetaCyc_GJ82_3137_MONOMER or MetaCyc_GJ82_3353_MONOMER or MetaCyc_GJ82_3374_MONOMER or MetaCyc_GJ82_3462_MONOMER or MetaCyc_GJ82_3503_MONOMER or MetaCyc_GJ82_5190_MONOMER or MetaCyc_GJ82_2576_MONOMER or MetaCyc_GJ82_3145_MONOMER or MetaCyc_GJ82_3405_MONOMER or MetaCyc_GJ82_5024_MONOMER

162. MNXR61943_i, EC 2.3.1.85
   H(+) + acetyl-CoA(4-) + NADPH + malonyl-CoA <-> CoA + CO(2) + oleate + NADP(+)  (intracellular)
   Genes: MetaCyc_GJ82_3141_MONOMER or MetaCyc_GJ82_3150_MONOMER or MetaCyc_GJ82_3324_MONOMER

163. formate:acceptor oxidoreductase, EC 1.1.99.33
   H(+) + formate + an oxidized electron acceptor <-> CO(2) + AH2  (intracellular)
   Genes: MetaCyc_GJ82_653_MONOMER

164. MNXR62089_i, EC 1.1.99.-
   octan-1-ol + an oxidized electron acceptor <-> AH2 + octanal  (intracellular)

165. ammonia monooxygenase, EC 1.14.99.39
   H2O + hydroxylamine + an oxidized electron acceptor <-> NH4(+) + AH2 + dioxygen  (intracellular)

166. MNXR62455_i
   AH2 + 3-(cyclohexa-1,3-dien-1-yl)-2-oxopropanoate <-> an oxidized electron acceptor + 3-[(1S)-cyclohex-3-en-1-yl)]-2-oxopropanoate  (intracellular)

167. MNXR62454_i
   AH2 + prephenate <-> dehydroprephenate + an oxidized electron acceptor  (intracellular)

168. MNXR21674_i
   H(+) + dehydroprephenate <-> CO(2) + H2O + 3-(cyclohexa-1,3-dien-1-yl)-2-oxopropanoate  (intracellular)

169. MNXR63862_i, EC 4.1.1.41
   H(+) + (R)-methylmalonyl-CoA <-> CO(2) + propanoyl-CoA  (intracellular)
   Genes: MetaCyc_GJ82_1638_MONOMER or MetaCyc_GJ82_3803_MONOMER

170. MNXR62031_i, EC 4.1.1.41
   H(+) + (S)-methylmalonyl-CoA <-> CO(2) + propanoyl-CoA  (intracellular)
   Genes: MetaCyc_GJ82_1638_MONOMER or MetaCyc_GJ82_3803_MONOMER

171. MNXR62625_i, EC 2.3.1.9
   CoA + β-ketovaleryl-CoA <-> acetyl-CoA(4-) + propanoyl-CoA  (intracellular)
   Genes: MetaCyc_GJ82_3467_MONOMER or MetaCyc_GJ82_2473_MONOMER or MetaCyc_GJ82_2578_MONOMER or MetaCyc_GJ82_4696_MONOMER or MetaCyc_GJ82_5811_MONOMER or MetaCyc_GJ82_6672_MONOMER

172. MNXR62080_i, EC 6.4.1.3
   H(+) + ADP + phosphate + (S)-methylmalonyl-CoA <-> ATP + bicarbonate + propanoyl-CoA  (intracellular)
   Genes: MetaCyc_GJ82_1638_MONOMER or MetaCyc_GJ82_3803_MONOMER or MetaCyc_GJ82_1191_MONOMER or MetaCyc_GJ82_2309_MONOMER or MetaCyc_GJ82_3113_MONOMER or MetaCyc_GJ82_5578_MONOMER

173. MNXR20175_i, EC 6.3.4.14
   H(+) + a carboxylated-biotinylated [BCCP dimer] + ADP + phosphate <-> ATP + bicarbonate + a biotinylated [BCCP dimer]  (intracellular)
   Genes: MetaCyc_GJ82_4617_MONOMER or MetaCyc_GJ82_1189_MONOMER or MetaCyc_GJ82_2310_MONOMER or MetaCyc_GJ82_3114_MONOMER or MetaCyc_GJ82_3153_MONOMER

174. MNXR61852_i, EC 6.4.1.2
   H(+) + ADP + phosphate + malonyl-CoA <-> acetyl-CoA(4-) + ATP + bicarbonate  (intracellular)
   Genes: MetaCyc_GJ82_1638_MONOMER or MetaCyc_GJ82_3803_MONOMER or MetaCyc_GJ82_1134_MONOMER or MetaCyc_GJ82_1639_MONOMER or MetaCyc_GJ82_3151_MONOMER

175. MNXR61460_i, EC 1.2.1.27
   H(+) + NADH(2-) + bicarbonate + propanoyl-CoA <-> CoA + H2O + 2-methyl-3-oxopropanoate + NAD(+)  (intracellular)
   Genes: MetaCyc_GJ82_1391_MONOMER

176. MNXR23952_i, EC 1.3.1.9
   H(+) + NADH(2-) + a trans dodec-2-enoyl-[acp] <-> a dodecanoyl-[acp] + NAD(+)  (intracellular)

177. MNXR63796_i, EC 2.3.1.41
   H(+) + a dodecanoyl-[acp] + malonyl-CoA <-> CoA + CO(2) + a 3-oxo-myristoyl-[acp]  (intracellular)
   Genes: MetaCyc_GJ82_2547_MONOMER or MetaCyc_GJ82_3141_MONOMER or MetaCyc_GJ82_3148_MONOMER or MetaCyc_GJ82_3149_MONOMER or MetaCyc_GJ82_3150_MONOMER or MetaCyc_GJ82_3324_MONOMER or MetaCyc_GJ82_977_MONOMER or MetaCyc_GJ82_1264_MONOMER or MetaCyc_GJ82_2946_MONOMER or MetaCyc_GJ82_3600_MONOMER or MetaCyc_GJ82_4018_MONOMER or MetaCyc_GJ82_4323_MONOMER or MetaCyc_GJ82_4581_MONOMER or MetaCyc_GJ82_4848_MONOMER or MetaCyc_GJ82_5437_MONOMER or MetaCyc_GJ82_5575_MONOMER or MetaCyc_GJ82_5577_MONOMER or MetaCyc_GJ82_6432_MONOMER

178. MNXR23878_i, EC 1.1.1.100
   H(+) + NADPH + a 3-oxo-myristoyl-[acp] <-> NADP(+) + an (3R)-3-hydroxymyristoyl-[acp]  (intracellular)
   Genes: MetaCyc_GJ82_3141_MONOMER or MetaCyc_GJ82_3150_MONOMER or MetaCyc_GJ82_3324_MONOMER or MetaCyc_GJ82_3510_MONOMER

179. MNXR23879_i, EC 4.2.1.59
   H2O + a trans tetradec-2-enoyl-[acp] <-> an (3R)-3-hydroxymyristoyl-[acp]  (intracellular)
   Genes: MetaCyc_GJ82_3141_MONOMER or MetaCyc_GJ82_3150_MONOMER or MetaCyc_GJ82_3324_MONOMER

180. MNXR23869_i, EC 1.3.1.39
   H(+) + NADPH + a trans oct-2-enoyl-[acp] <-> NADP(+) + an octanoyl-[acp]  (intracellular)
   Genes: MetaCyc_GJ82_4848_MONOMER or MetaCyc_GJ82_5437_MONOMER or MetaCyc_GJ82_6432_MONOMER

181. MNXR23950_i, EC 1.3.1.9
   H(+) + NADH(2-) + a trans oct-2-enoyl-[acp] <-> an octanoyl-[acp] + NAD(+)  (intracellular)

182. MNXR63794_i, EC 2.3.1.41
   H(+) + an octanoyl-[acp] + malonyl-CoA <-> CoA + CO(2) + a 3-oxo-decanoyl-[acp]  (intracellular)
   Genes: MetaCyc_GJ82_2547_MONOMER or MetaCyc_GJ82_3141_MONOMER or MetaCyc_GJ82_3148_MONOMER or MetaCyc_GJ82_3149_MONOMER or MetaCyc_GJ82_3150_MONOMER or MetaCyc_GJ82_3324_MONOMER or MetaCyc_GJ82_977_MONOMER or MetaCyc_GJ82_1264_MONOMER or MetaCyc_GJ82_2946_MONOMER or MetaCyc_GJ82_3600_MONOMER or MetaCyc_GJ82_4018_MONOMER or MetaCyc_GJ82_4323_MONOMER or MetaCyc_GJ82_4581_MONOMER or MetaCyc_GJ82_4848_MONOMER or MetaCyc_GJ82_5437_MONOMER or MetaCyc_GJ82_5575_MONOMER or MetaCyc_GJ82_5577_MONOMER or MetaCyc_GJ82_6432_MONOMER

183. MNXR23871_i, EC 1.1.1.100
   H(+) + NADPH + a 3-oxo-decanoyl-[acp] <-> NADP(+) + an (R)-3-hydroxydecanoyl-[acp]  (intracellular)
   Genes: MetaCyc_GJ82_3141_MONOMER or MetaCyc_GJ82_3150_MONOMER or MetaCyc_GJ82_3324_MONOMER or MetaCyc_GJ82_3510_MONOMER

184. MNXR20342_i, EC 4.2.1.59
   H2O + a trans-Δ2-decenoyl-[acp] <-> an (R)-3-hydroxydecanoyl-[acp]  (intracellular)
   Genes: MetaCyc_GJ82_3141_MONOMER or MetaCyc_GJ82_3150_MONOMER or MetaCyc_GJ82_3324_MONOMER

185. MNXR19616_i, EC 1.1.1.100
   H(+) + NADPH + a 3-oxoacyl-[acp] <-> NADP(+) + a (3R)-3-hydroxyacyl-[acyl-carrier protein]  (intracellular)
   Genes: MetaCyc_GJ82_3141_MONOMER or MetaCyc_GJ82_3150_MONOMER or MetaCyc_GJ82_3324_MONOMER or MetaCyc_GJ82_3510_MONOMER or MetaCyc_GJ82_865_MONOMER or MetaCyc_GJ82_981_MONOMER or MetaCyc_GJ82_2375_MONOMER or MetaCyc_GJ82_2592_MONOMER or MetaCyc_GJ82_2601_MONOMER or MetaCyc_GJ82_3068_MONOMER or MetaCyc_GJ82_3275_MONOMER or MetaCyc_GJ82_3315_MONOMER or MetaCyc_GJ82_3478_MONOMER or MetaCyc_GJ82_3489_MONOMER or MetaCyc_GJ82_3490_MONOMER or MetaCyc_GJ82_3492_MONOMER or MetaCyc_GJ82_3566_MONOMER or MetaCyc_GJ82_4321_MONOMER or MetaCyc_GJ82_4451_MONOMER or MetaCyc_GJ82_4670_MONOMER or MetaCyc_GJ82_4848_MONOMER or MetaCyc_GJ82_5223_MONOMER or MetaCyc_GJ82_5437_MONOMER or MetaCyc_GJ82_5470_MONOMER or MetaCyc_GJ82_6432_MONOMER

186. MNXR19611_i, EC 4.2.1.59
   H2O + a trans-2-enoyl-[acyl-carrier protein] <-> a (3R)-3-hydroxyacyl-[acyl-carrier protein]  (intracellular)
   Genes: MetaCyc_GJ82_3141_MONOMER or MetaCyc_GJ82_3150_MONOMER or MetaCyc_GJ82_3324_MONOMER or MetaCyc_GJ82_4848_MONOMER or MetaCyc_GJ82_5437_MONOMER or MetaCyc_GJ82_6432_MONOMER

187. MNXR23872_i, EC 1.3.1.39
   H(+) + NADPH + a trans-Δ2-decenoyl-[acp] <-> NADP(+) + a decanoyl-[acp]  (intracellular)
   Genes: MetaCyc_GJ82_4848_MONOMER or MetaCyc_GJ82_5437_MONOMER or MetaCyc_GJ82_6432_MONOMER

188. MNXR23951_i, EC 1.3.1.9
   H(+) + NADH(2-) + a trans-Δ2-decenoyl-[acp] <-> a decanoyl-[acp] + NAD(+)  (intracellular)

189. MNXR63795_i, EC 2.3.1.41
   H(+) + a decanoyl-[acp] + malonyl-CoA <-> CoA + CO(2) + a 3-oxo-dodecanoyl-[acp]  (intracellular)
   Genes: MetaCyc_GJ82_2547_MONOMER or MetaCyc_GJ82_3141_MONOMER or MetaCyc_GJ82_3148_MONOMER or MetaCyc_GJ82_3149_MONOMER or MetaCyc_GJ82_3150_MONOMER or MetaCyc_GJ82_3324_MONOMER or MetaCyc_GJ82_977_MONOMER or MetaCyc_GJ82_1264_MONOMER or MetaCyc_GJ82_2946_MONOMER or MetaCyc_GJ82_3600_MONOMER or MetaCyc_GJ82_4018_MONOMER or MetaCyc_GJ82_4323_MONOMER or MetaCyc_GJ82_4581_MONOMER or MetaCyc_GJ82_4848_MONOMER or MetaCyc_GJ82_5437_MONOMER or MetaCyc_GJ82_5575_MONOMER or MetaCyc_GJ82_5577_MONOMER or MetaCyc_GJ82_6432_MONOMER

190. MNXR23874_i, EC 1.1.1.100
   H(+) + NADPH + a 3-oxo-dodecanoyl-[acp] <-> a (R)-3-hydroxydodecanoyl-[acp] + NADP(+)  (intracellular)
   Genes: MetaCyc_GJ82_3141_MONOMER or MetaCyc_GJ82_3150_MONOMER or MetaCyc_GJ82_3324_MONOMER or MetaCyc_GJ82_3510_MONOMER

191. MNXR23875_i, EC 4.2.1.59
   H2O + a trans dodec-2-enoyl-[acp] <-> a (R)-3-hydroxydodecanoyl-[acp]  (intracellular)
   Genes: MetaCyc_GJ82_4848_MONOMER or MetaCyc_GJ82_5437_MONOMER or MetaCyc_GJ82_6432_MONOMER

192. MNXR23862_i, EC 1.3.1.39
   H(+) + NADPH + a crotonyl-[acp] <-> NADP(+) + a butyryl-[acp]  (intracellular)
   Genes: MetaCyc_GJ82_3141_MONOMER or MetaCyc_GJ82_3150_MONOMER or MetaCyc_GJ82_3324_MONOMER or MetaCyc_GJ82_4848_MONOMER or MetaCyc_GJ82_5437_MONOMER or MetaCyc_GJ82_6432_MONOMER

193. MNXR23948_i, EC 1.3.1.9
   H(+) + NADH(2-) + a crotonyl-[acp] <-> a butyryl-[acp] + NAD(+)  (intracellular)

194. MNXR63792_i, EC 2.3.1.41
   H(+) + a butyryl-[acp] + malonyl-CoA <-> CoA + CO(2) + a 3-oxo-hexanoyl-[acp]  (intracellular)
   Genes: MetaCyc_GJ82_2547_MONOMER or MetaCyc_GJ82_3141_MONOMER or MetaCyc_GJ82_3148_MONOMER or MetaCyc_GJ82_3149_MONOMER or MetaCyc_GJ82_3150_MONOMER or MetaCyc_GJ82_3324_MONOMER or MetaCyc_GJ82_977_MONOMER or MetaCyc_GJ82_1264_MONOMER or MetaCyc_GJ82_2946_MONOMER or MetaCyc_GJ82_3600_MONOMER or MetaCyc_GJ82_4018_MONOMER or MetaCyc_GJ82_4323_MONOMER or MetaCyc_GJ82_4581_MONOMER or MetaCyc_GJ82_4848_MONOMER or MetaCyc_GJ82_5437_MONOMER or MetaCyc_GJ82_5575_MONOMER or MetaCyc_GJ82_5577_MONOMER or MetaCyc_GJ82_6432_MONOMER

195. MNXR23864_i, EC 1.1.1.100
   H(+) + NADPH + a 3-oxo-hexanoyl-[acp] <-> an (R)-3-hydroxyhexanoyl-[acp] + NADP(+)  (intracellular)
   Genes: MetaCyc_GJ82_3141_MONOMER or MetaCyc_GJ82_3150_MONOMER or MetaCyc_GJ82_3324_MONOMER or MetaCyc_GJ82_3510_MONOMER

196. MNXR23865_i, EC 4.2.1.59
   H2O + a trans hex-2-enoyl-[acp] <-> an (R)-3-hydroxyhexanoyl-[acp]  (intracellular)
   Genes: MetaCyc_GJ82_4848_MONOMER or MetaCyc_GJ82_5437_MONOMER or MetaCyc_GJ82_6432_MONOMER

197. MNXR23868_i, EC 1.1.1.100
   H(+) + NADPH + a 3-oxo-octanoyl-[acp] <-> a (R)-3-hydroxyoctanoyl-[acp] + NADP(+)  (intracellular)
   Genes: MetaCyc_GJ82_3141_MONOMER or MetaCyc_GJ82_3150_MONOMER or MetaCyc_GJ82_3324_MONOMER or MetaCyc_GJ82_3510_MONOMER

198. MNXR20007_i, EC 4.2.1.59
   H2O + a trans oct-2-enoyl-[acp] <-> a (R)-3-hydroxyoctanoyl-[acp]  (intracellular)
   Genes: MetaCyc_GJ82_3141_MONOMER or MetaCyc_GJ82_3150_MONOMER or MetaCyc_GJ82_3324_MONOMER

199. RXN3O-5293
   a stearoyl-[acp] + NADP(+) <-> a trans-octadec-2-enoyl-[acp] + NADPH + H(+)  (intracellular)
   Genes: MetaCyc_GJ82_4848_MONOMER or MetaCyc_GJ82_5437_MONOMER or MetaCyc_GJ82_6432_MONOMER

200. MNXR23861_i, EC 1.1.1.100
   H(+) + NADPH + an acetoacetyl-[acp] <-> NADP(+) + a (R)-3-hydroxybutanoyl-[acp]  (intracellular)
   Genes: MetaCyc_GJ82_3141_MONOMER or MetaCyc_GJ82_3150_MONOMER or MetaCyc_GJ82_3324_MONOMER or MetaCyc_GJ82_3510_MONOMER or MetaCyc_GJ82_865_MONOMER or MetaCyc_GJ82_981_MONOMER or MetaCyc_GJ82_2375_MONOMER or MetaCyc_GJ82_2592_MONOMER or MetaCyc_GJ82_2601_MONOMER or MetaCyc_GJ82_3068_MONOMER or MetaCyc_GJ82_3275_MONOMER or MetaCyc_GJ82_3315_MONOMER or MetaCyc_GJ82_3478_MONOMER or MetaCyc_GJ82_3489_MONOMER or MetaCyc_GJ82_3490_MONOMER or MetaCyc_GJ82_3492_MONOMER or MetaCyc_GJ82_3566_MONOMER or MetaCyc_GJ82_4321_MONOMER or MetaCyc_GJ82_4451_MONOMER or MetaCyc_GJ82_4670_MONOMER or MetaCyc_GJ82_4848_MONOMER or MetaCyc_GJ82_5223_MONOMER or MetaCyc_GJ82_5437_MONOMER or MetaCyc_GJ82_5470_MONOMER or MetaCyc_GJ82_6432_MONOMER

201. MNXR20006_i, EC 4.2.1.59
   H2O + a crotonyl-[acp] <-> a (R)-3-hydroxybutanoyl-[acp]  (intracellular)
   Genes: MetaCyc_GJ82_4848_MONOMER or MetaCyc_GJ82_5437_MONOMER or MetaCyc_GJ82_6432_MONOMER

202. 2-dehydro-D-gluconate:NADP+ 2-oxidoreductase, EC 1.1.1.274
   H(+) + NADPH + 2,5-didehydro-D-gluconate <-> NADP(+) + 2-dehydro-D-gluconate  (intracellular)
   Genes: MetaCyc_GJ82_1840_MONOMER

203. MNXR23880_i, EC 1.3.1.39
   H(+) + NADPH + a trans tetradec-2-enoyl-[acp] <-> NADP(+) + a myristoyl-[acp]  (intracellular)
   Genes: MetaCyc_GJ82_4848_MONOMER or MetaCyc_GJ82_5437_MONOMER or MetaCyc_GJ82_6432_MONOMER

204. MNXR37885_i, EC 2.3.1.41
   CO(2) + a 3-oxo-palmitoyl-[acp] + holo-[acyl-carrier protein] <-> a myristoyl-[acp] + a malonyl-[acp]  (intracellular)
   Genes: MetaCyc_GJ82_977_MONOMER or MetaCyc_GJ82_1264_MONOMER or MetaCyc_GJ82_2946_MONOMER or MetaCyc_GJ82_3600_MONOMER or MetaCyc_GJ82_4018_MONOMER or MetaCyc_GJ82_4323_MONOMER or MetaCyc_GJ82_4581_MONOMER or MetaCyc_GJ82_5575_MONOMER or MetaCyc_GJ82_5577_MONOMER

205. MNXR37831_i
   3 H2O + isobutyryl-CoA + 2 a malonyl-[acp] <-> CoA + 4 dioxygen + 8-methylnonenoate + 2 holo-[acyl-carrier protein]  (intracellular)
   Genes: MetaCyc_GJ82_3141_MONOMER or MetaCyc_GJ82_3150_MONOMER or MetaCyc_GJ82_3324_MONOMER

206. MNXR37889_i, EC 3.1.2.14
   petroselinate + holo-[acyl-carrier protein] <-> a petroselinoyl-[acp] + H2O  (intracellular)

207. MNXR62724_i, EC 3.1.2.14
   H2O + a dihomo γ linolenoyl [acp] <-> H(+) + all-cis-icosa-8,11,14-trienoate + holo-[acyl-carrier protein]  (intracellular)
   Genes: MetaCyc_GJ82_2519_MONOMER or MetaCyc_GJ82_3805_MONOMER

208. MNXR37888_i, EC 3.1.2.14
   H2O + a palmitoleoyl-[acp] <-> H(+) + holo-[acyl-carrier protein] + palmitoleate  (intracellular)
   Genes: MetaCyc_GJ82_2519_MONOMER or MetaCyc_GJ82_3805_MONOMER

209. MNXR62745_i, EC 3.1.2.14
   H2O + a docosapentaenoyl [acp] <-> all-cis-7,10,13,16,19-docosapentaenoate + holo-[acyl-carrier protein]  (intracellular)
   Genes: MetaCyc_GJ82_2519_MONOMER or MetaCyc_GJ82_3805_MONOMER

210. RXN3O-5304
   a stearoyl-[acp] + CoA <-> stearoyl-CoA(4-) + holo-[acyl-carrier protein]  (intracellular)
   Genes: MetaCyc_GJ82_4848_MONOMER or MetaCyc_GJ82_5437_MONOMER or MetaCyc_GJ82_6432_MONOMER

211. MNXR64084_i, EC 2.3.1.41
   a cis-delta15-C34:1-[acp] + a malonyl-[acp] <-> a cis-delta17-3-oxo-C36:1-[acp] + CO(2) + holo-[acyl-carrier protein]  (intracellular)
   Genes: MetaCyc_GJ82_977_MONOMER or MetaCyc_GJ82_1264_MONOMER or MetaCyc_GJ82_2946_MONOMER or MetaCyc_GJ82_3600_MONOMER or MetaCyc_GJ82_4018_MONOMER or MetaCyc_GJ82_4323_MONOMER or MetaCyc_GJ82_4581_MONOMER or MetaCyc_GJ82_5575_MONOMER or MetaCyc_GJ82_5577_MONOMER

212. MNXR64086_i, EC 1.1.1.100
   H(+) + a cis-delta17-3-oxo-C36:1-[acp] + NADPH <-> a cis-delta17-3-hydroxyC36:1-[acp] + NADP(+)  (intracellular)
   Genes: MetaCyc_GJ82_3510_MONOMER

213. MNXR23883_i, EC 1.3.1.39
   H(+) + NADPH + a trans hexadecenoyl-[acp] <-> a palmitoyl-[acp] + NADP(+)  (intracellular)
   Genes: MetaCyc_GJ82_4848_MONOMER or MetaCyc_GJ82_5437_MONOMER or MetaCyc_GJ82_6432_MONOMER

214. MNXR63788_i, EC 2.3.1.41
   H(+) + a palmitoyl-[acp] + malonyl-CoA <-> a 3-oxo-stearoyl-[acp] + CoA + CO(2)  (intracellular)
   Genes: MetaCyc_GJ82_2547_MONOMER or MetaCyc_GJ82_3148_MONOMER or MetaCyc_GJ82_3149_MONOMER or MetaCyc_GJ82_977_MONOMER or MetaCyc_GJ82_1264_MONOMER or MetaCyc_GJ82_2946_MONOMER or MetaCyc_GJ82_3600_MONOMER or MetaCyc_GJ82_4018_MONOMER or MetaCyc_GJ82_4323_MONOMER or MetaCyc_GJ82_4581_MONOMER or MetaCyc_GJ82_5575_MONOMER or MetaCyc_GJ82_5577_MONOMER

215. MNXR57132_i, EC 1.2.7.4
   H(+) + CO(2) + reduced ferredoxin <-> oxidized ferredoxin + H2O + carbon monoxide  (intracellular)

216. MNXR61853_i, EC 2.3.1.169
   CoA + a [methyl-Co(III) corrinoid Fe-S protein] + carbon monoxide <-> acetyl-CoA(4-) + a [Co(I) corrinoid Fe-S protein]  (intracellular)

217. MNXR20546_i, EC 2.1.1.258
   5-methyltetrahydrofolate(2-) + a [Co(I) corrinoid Fe-S protein] <-> (6S)-5,6,7,8-tetrahydrofolate + a [methyl-Co(III) corrinoid Fe-S protein]  (intracellular)

218. MNXR62026_i, EC 2.1.2.9
   (6S)-5,6,7,8-tetrahydrofolate + N-formylmethionyl-tRNA(fMet) <-> 10-formyltetrahydrofolate(2-) + L-methionyl-tRNA(fMet)  (intracellular)
   Genes: MetaCyc_GJ82_5145_MONOMER

219. MNXR20390_i, EC 2.1.2.10
   a [glycine-cleavage complex H protein] N6-aminomethyldihydrolipoyl-L-lysine + (6S)-5,6,7,8-tetrahydrofolate <-> a [glycine-cleavage complex H protein] N6-dihydrolipoyl-L-lysine + NH4(+) + (6R)-5,10-methylenetetrahydrofolate  (intracellular)
   Genes: MetaCyc_GJ82_5073_MONOMER

220. MNXR23378_i, EC 1.8.1.4
   H(+) + NADH(2-) + a [glycine-cleavage complex H protein] N6-lipoyl-L-lysine <-> a [glycine-cleavage complex H protein] N6-dihydrolipoyl-L-lysine + NAD(+)  (intracellular)

221. MNXR23949_i, EC 1.3.1.9
   H(+) + NADH(2-) + a trans hex-2-enoyl-[acp] <-> a hexanoyl-[acp] + NAD(+)  (intracellular)

222. MNXR63793_i, EC 2.3.1.41
   H(+) + a hexanoyl-[acp] + malonyl-CoA <-> CoA + CO(2) + a 3-oxo-octanoyl-[acp]  (intracellular)
   Genes: MetaCyc_GJ82_2547_MONOMER or MetaCyc_GJ82_3141_MONOMER or MetaCyc_GJ82_3148_MONOMER or MetaCyc_GJ82_3149_MONOMER or MetaCyc_GJ82_3150_MONOMER or MetaCyc_GJ82_3324_MONOMER or MetaCyc_GJ82_977_MONOMER or MetaCyc_GJ82_1264_MONOMER or MetaCyc_GJ82_2946_MONOMER or MetaCyc_GJ82_3600_MONOMER or MetaCyc_GJ82_4018_MONOMER or MetaCyc_GJ82_4323_MONOMER or MetaCyc_GJ82_4581_MONOMER or MetaCyc_GJ82_4848_MONOMER or MetaCyc_GJ82_5437_MONOMER or MetaCyc_GJ82_5575_MONOMER or MetaCyc_GJ82_5577_MONOMER or MetaCyc_GJ82_6432_MONOMER

223. MNXR37881_i, EC 2.3.1.41
   CO(2) + a 3-oxo-octanoyl-[acp] + holo-[acyl-carrier protein] <-> a malonyl-[acp] + a hexanoyl-[acp]  (intracellular)

224. MNXR64009_i, EC 2.3.1.41
   a cis-delta17-C36:1-[acp] + a malonyl-[acp] <-> a cis-delta19-3-oxo-C38:1-[acp] + CO(2) + holo-[acyl-carrier protein]  (intracellular)
   Genes: MetaCyc_GJ82_977_MONOMER or MetaCyc_GJ82_1264_MONOMER or MetaCyc_GJ82_2946_MONOMER or MetaCyc_GJ82_3600_MONOMER or MetaCyc_GJ82_4018_MONOMER or MetaCyc_GJ82_4323_MONOMER or MetaCyc_GJ82_4581_MONOMER or MetaCyc_GJ82_5575_MONOMER or MetaCyc_GJ82_5577_MONOMER

225. MNXR64012_i, EC 1.1.1.100
   H(+) + a cis-delta19-3-oxo-C38:1-[acp] + NADPH <-> a cis-delta19-3-hydroxyC38:1-[acp] + NADP(+)  (intracellular)
   Genes: MetaCyc_GJ82_3510_MONOMER

226. 1,5-anhydro-D-mannitol:NADP+ oxidoreductase, EC 1.1.1.292
   H(+) + 1,5-anhydro-D-fructose + NADPH <-> 1,5-anhydro-D-mannitol + NADP(+)  (intracellular)

227. MNXR62772_i, EC 1.14.14.1
   D-mannopyranose + H2O + an oxidized flavoprotein <-> a reduced flavoprotein + 1,5-anhydro-D-mannitol + dioxygen  (intracellular)
   Genes: MetaCyc_GJ82_1487_MONOMER or MetaCyc_GJ82_5553_MONOMER

228. MNXR64130_i, EC 1.14.14.1
   hydroxybupropion + H2O + an oxidized flavoprotein <-> a reduced flavoprotein + dioxygen + bupropion  (intracellular)
   Genes: MetaCyc_GJ82_1487_MONOMER or MetaCyc_GJ82_5553_MONOMER

229. MNXR23496_i, EC 1.14.14.1
   H2O + an oxidized flavoprotein + 3,4-dihydroxybenzaldehyde <-> a reduced flavoprotein + dioxygen + 4-hydroxybenzaldehyde  (intracellular)
   Genes: MetaCyc_GJ82_1487_MONOMER or MetaCyc_GJ82_5553_MONOMER

230. MNXR64122_i, EC 1.14.14.1
   5'-hydroxycotinine + H2O + an oxidized flavoprotein <-> a reduced flavoprotein + dioxygen + (-)-cotinine  (intracellular)
   Genes: MetaCyc_GJ82_1487_MONOMER or MetaCyc_GJ82_5553_MONOMER

231. MNXR63906_i, EC 1.10.3.-
   4 H(+) + 2 H2O + 2 L-glutamine residue <-> 4 H(+) + 2 an ubiquinol + dioxygen  (intracellular)
   Genes: MetaCyc_GJ82_590_MONOMER

232. MNXR62587_i, EC 1.10.3.10, 1.10.3.11
   5 H(+) + 2 H2O + 2 L-glutamine residue <-> 5 H(+) + 2 an ubiquinol + dioxygen  (intracellular)
   Genes: MetaCyc_GJ82_590_MONOMER

233. MNXR21696_i, EC 2.1.1.64
   H(+) + an ubiquinol + S-adenosyl-L-homocysteine <-> S-adenosyl-L-methionine + a demethylated ubiquinol  (intracellular)
   Genes: MetaCyc_GJ82_24_MONOMER or MetaCyc_GJ82_2026_MONOMER or MetaCyc_GJ82_6354_MONOMER

234. S-adenosyl-L-methionine:chloride adenosyltransferase, EC 2.5.1.94
   5'-chloro-5'-deoxyadenosine + L-methionine zwitterion <-> S-adenosyl-L-methionine + Cl(-)  (intracellular)

235. MNXR57577_i, EC 4.1.99.17
   3 H(+) + 5'-deoxyadenosine + formate + L-methionine zwitterion + 4-amino-2-methyl-5-phosphonatomethylpyrimidine(2-) + carbon monoxide <-> S-adenosyl-L-methionine + 5-amino-1-(5-phosphonato-D-ribosyl)imidazol-3-ium  (intracellular)
   Genes: MetaCyc_GJ82_785_MONOMER

236. MNXR35271_i, EC 2.1.1.64
   H(+) + S-adenosyl-L-homocysteine + ubiquinol-9 <-> S-adenosyl-L-methionine + 3-demethylubiquinol-9  (intracellular)
   Genes: MetaCyc_GJ82_24_MONOMER or MetaCyc_GJ82_2026_MONOMER or MetaCyc_GJ82_6354_MONOMER

237. MNXR23718_i, EC 2.1.1.64
   H(+) + ubiquinol-7 + S-adenosyl-L-homocysteine <-> S-adenosyl-L-methionine + 3-demethylubiquinol-7  (intracellular)
   Genes: MetaCyc_GJ82_24_MONOMER or MetaCyc_GJ82_2026_MONOMER or MetaCyc_GJ82_6354_MONOMER

238. MNXR1632_i, EC 2.1.1.64
   H(+) + S-adenosyl-L-homocysteine + ubiquinol-8 <-> S-adenosyl-L-methionine + 3-demethylubiquinol-8  (intracellular)

239. MNXR62055_i, EC 1.14.-.-
   H2O + 3-demethylubiquinol-8 + an oxidized electron acceptor <-> 5-methoxy-2-methyl-3-octaprenylhydroquinone + AH2 + dioxygen  (intracellular)

240. NADH:acceptor oxidoreductase, EC 1.6.99.3, 1.6.99.5
   H(+) + NADH(2-) + an oxidized electron acceptor <-> AH2 + NAD(+)  (intracellular)
   Genes: MetaCyc_GJ82_1024_MONOMER or MetaCyc_GJ82_2388_MONOMER or MetaCyc_GJ82_5498_MONOMER or MetaCyc_GJ82_1594_MONOMER or MetaCyc_GJ82_2393_MONOMER or MetaCyc_GJ82_6125_MONOMER

241. D-amino-acid:(acceptor) oxidoreductase (deaminating), EC 1.4.99.1
   H2O + a D-amino acid + an oxidized electron acceptor <-> H(+) + NH4(+) + AH2 + a 2-oxocarboxylate  (intracellular)
   Genes: MetaCyc_GJ82_2139_MONOMER or MetaCyc_GJ82_5563_MONOMER